One subsystem of iPN730 (itsamit/Lachancea-kluyveri), a genome-scale metabolic model of an organism or community that the file does not name: 12 reactions and 11 genes.
The model file names no subsystems; reactions are grouped by the subsystem or pathway that their identifiers have in BiGG, VMH, KEGG or MetaCyc, so a group may be only a fragment of its pathway.

- Acetyl_CoA + L_Homoserine <=> O Acetyl L homoserine + CoA in the cytosol. homoserine O trans acetylase (EC 2.3.1.31), encoded by PCCGCIGL_01721.
- O Acetyl L homoserine + L_Cysteine => Cystathionine + Acetate + H plus in the cytosol. metb1 (EC 2.5.1.48), encoded by PCCGCIGL_06599.
- S Adenosyl L methionine + H plus => S_Adenosylmethioninamine + CO2 in the cytosol. adenosylmethionine decarboxylase (EC 4.1.1.50), encoded by PCCGCIGL_01121.
- S_Adenosylmethioninamine + Spermidine => 5_Methylthioadenosine + H plus + Spermine in the cytosol. spermine synthase (EC 2.5.1.16, 2.5.1.22), encoded by PCCGCIGL_07601.
- S_Adenosylmethioninamine + Putrescine => 5_Methylthioadenosine + H plus + Spermidine in the cytosol. spermidine synthase (EC 2.5.1.16), encoded by PCCGCIGL_01232.
- O Acetyl L homoserine + H2S => Acetate + H plus + Homocysteine in the cytosol. O acetylhomoserine thiol lyase (EC 2.5.1.49, 4.2.99.10), encoded by PCCGCIGL_08118.
- 5_Methyltetrahydrofolate + Homocysteine => H plus + L_Methionine + Tetrahydrofolate in the cytosol. methionine synthase (EC 2.1.1.13), encoded by PCCGCIGL_05170.
- ATP + H2O + L_Methionine => S Adenosyl L methionine + Phosphate + PPi in the cytosol. methionine adenosyltransferase (EC 2.5.1.6), encoded by PCCGCIGL_01690 or PCCGCIGL_01690.
- S Adenosyl L methionine + Homocysteine => S Adenosyl homocysteine + H plus + L_Methionine in the cytosol. homocysteine S methyltransferase (EC 2.1.1.10), encoded by PCCGCIGL_02608.
- S Adenosyl homocysteine + H2O => Adenosine + Homocysteine in the cytosol. adenosylhomocysteinase (EC 3.3.1.1), encoded by PCCGCIGL_04546.
- Homocysteine + 5 Methyltetrahydropteroyltri L glutamate => Tetrahydropteroyltri L glutamate + L_Methionine in the cytosol. 5 methyltetrahydropteroyltriglutamate homocysteine S methyltransferase (EC 2.1.1.14), encoded by PCCGCIGL_05170.
- O Acetyl L serine + H2S => Acetate + L_Cysteine + H plus in the cytosol. cysteine synthase (EC 2.5.1.47, 2.5.1.65), encoded by PCCGCIGL_08076.

Genes: PCCGCIGL_07601, PCCGCIGL_06599, PCCGCIGL_05170, PCCGCIGL_04546, PCCGCIGL_08118, PCCGCIGL_01121, PCCGCIGL_01690, PCCGCIGL_02608, PCCGCIGL_01721, PCCGCIGL_01232, PCCGCIGL_08076

Subsystem: Cysteine and methionine metabolism